Fatty acid degradation in Toxoplasma gondii ME49
Subsystem of model_tgondii_dss (BioSystemsUM/merlinv4_paper), a genome-scale metabolic model of Toxoplasma gondii ME49. It holds 24 reactions and 14 genes.

- (S)-Hydroxyhexanoyl-CoA ⇌ H2O + trans-Hex-2-enoyl-CoA in the inside. (S)-Hydroxyhexanoyl-CoA <=> trans-Hex-2-enoyl-CoA + H2O (EC 4.2.1.74, 4.2.1.17), encoded by TGME49_242390 or TGME49_317705. KEGG R04749.
- Hexanoyl-CoA + FAD ⇌ trans-Hex-2-enoyl-CoA + FADH2 in the inside. Hexanoyl-CoA + FAD <=> trans-Hex-2-enoyl-CoA + FADH2 (EC 1.3.8.5, 1.3.8.1, 1.3.8.7, 1.3.8.8, 1.3.3.6), encoded by TGME49_247500 or TGME49_266270 or TGME49_315480. KEGG R04751.
- Octanoyl-CoA + Acetyl-CoA ⇌ 3-Oxodecanoyl-CoA + CoA in the inside. Octanoyl-CoA + Acetyl-CoA <=> CoA + 3-Oxodecanoyl-CoA (EC 2.3.1.16), encoded by TGME49_273740. KEGG R03778.
- Oxygen + Fatty acid + [Reduced NADPH---hemoprotein reductase] ⇌ H2O + [Oxidized NADPH---hemoprotein reductase] + alpha-Hydroxy fatty acid in the inside. [Reduced NADPH---hemoprotein reductase] + Fatty acid + Oxygen <=> alpha-Hydroxy fatty acid + [Oxidized NADPH---hemoprotein reductase] + H2O (EC 1.14.14.1), encoded by TGME49_315770. KEGG R04121.
- FAD + Glutaryl-CoA ⇌ Crotonoyl-CoA + FADH2 + CO2 in the inside. Glutaryl-CoA + FAD <=> FADH2 + Crotonoyl-CoA + CO2 (EC 1.3.8.6), encoded by TGME49_231900. KEGG R02487.
- (S)-3-Hydroxybutanoyl-CoA ⇌ H2O + Crotonoyl-CoA in the inside. (S)-3-Hydroxybutanoyl-CoA <=> Crotonoyl-CoA + H2O (EC 4.2.1.17), encoded by TGME49_242390 or TGME49_317705. KEGG R03026.
- FAD + Butanoyl-CoA ⇌ Crotonoyl-CoA + FADH2 in the inside. Butanoyl-CoA + FAD <=> FADH2 + Crotonoyl-CoA (EC 1.3.8.1, 1.3.8.7, 1.3.3.6), encoded by TGME49_247500 or TGME49_315480. KEGG R01175.
- Lauroyl-CoA + Acetyl-CoA ⇌ 3-Oxotetradecanoyl-CoA + CoA in the inside. Lauroyl-CoA + Acetyl-CoA <=> CoA + 3-Oxotetradecanoyl-CoA (EC 2.3.1.16), encoded by TGME49_273740. KEGG R03858.
- Tetradecanoyl-CoA + Acetyl-CoA ⇌ 3-Oxopalmitoyl-CoA + CoA in the inside. Tetradecanoyl-CoA + Acetyl-CoA <=> CoA + 3-Oxopalmitoyl-CoA (EC 2.3.1.155, 2.3.1.16), encoded by TGME49_273740. KEGG R03991.
- Octanoyl-CoA + FAD ⇌ trans-Oct-2-enoyl-CoA + FADH2 in the inside. Octanoyl-CoA + FAD <=> trans-Oct-2-enoyl-CoA + FADH2 (EC 1.3.8.7, 1.3.8.8, 1.3.3.6), encoded by TGME49_247500 or TGME49_315480. KEGG R03777.
- (S)-3-Hydroxyoctanoyl-CoA ⇌ trans-Oct-2-enoyl-CoA + H2O in the inside. (S)-3-Hydroxyoctanoyl-CoA <=> trans-Oct-2-enoyl-CoA + H2O (EC 4.2.1.74, 4.2.1.17), encoded by TGME49_242390 or TGME49_317705. KEGG R04746.
- FAD + Tetradecanoyl-CoA ⇌ trans-Tetradec-2-enoyl-CoA + FADH2 in the inside. Tetradecanoyl-CoA + FAD <=> trans-Tetradec-2-enoyl-CoA + FADH2 (EC 1.3.8.7, 1.3.8.8, 1.3.8.9, 1.3.3.6), encoded by TGME49_247500 or TGME49_315480. KEGG R03990.
- (S)-3-Hydroxytetradecanoyl-CoA ⇌ H2O + trans-Tetradec-2-enoyl-CoA in the inside. (S)-3-Hydroxytetradecanoyl-CoA <=> trans-Tetradec-2-enoyl-CoA + H2O (EC 4.2.1.74, 4.2.1.17), encoded by TGME49_317705 or TGME49_242390. KEGG R04740.
- ATP + Hexadecanoic acid + CoA ⇌ Diphosphate + AMP + Palmitoyl-CoA in the inside. ATP + Hexadecanoic acid + CoA <=> AMP + Palmitoyl-CoA + Diphosphate (EC 6.2.1.3), encoded by TGME49_297220 or TGME49_247760 or TGME49_243800 or TGME49_310150 or TGME49_310080. KEGG R01280.
- FAD + Palmitoyl-CoA ⇌ trans-Hexadec-2-enoyl-CoA + FADH2 in the inside. Palmitoyl-CoA + FAD <=> trans-Hexadec-2-enoyl-CoA + FADH2 (EC 1.3.8.7, 1.3.8.8, 1.3.8.9, 1.3.3.6), encoded by TGME49_315480 or TGME49_247500. KEGG R01279.
- (S)-3-Hydroxyhexadecanoyl-CoA ⇌ H2O + trans-Hexadec-2-enoyl-CoA in the inside. (S)-3-Hydroxyhexadecanoyl-CoA <=> trans-Hexadec-2-enoyl-CoA + H2O (EC 4.2.1.74, 4.2.1.17), encoded by TGME49_317705 or TGME49_242390. KEGG R04738.
- FAD + Decanoyl-CoA ⇌ FADH2 + trans-Dec-2-enoyl-CoA in the inside. Decanoyl-CoA + FAD <=> trans-Dec-2-enoyl-CoA + FADH2 (EC 1.3.8.7, 1.3.8.8, 1.3.3.6), encoded by TGME49_247500 or TGME49_315480. KEGG R04754.
- (S)-Hydroxydecanoyl-CoA ⇌ H2O + trans-Dec-2-enoyl-CoA in the inside. (S)-Hydroxydecanoyl-CoA <=> trans-Dec-2-enoyl-CoA + H2O (EC 4.2.1.74, 4.2.1.17), encoded by TGME49_242390 or TGME49_317705. KEGG R04744.
- FAD + Lauroyl-CoA ⇌ FADH2 + 2-trans-Dodecenoyl-CoA in the inside. Lauroyl-CoA + FAD <=> 2-trans-Dodecenoyl-CoA + FADH2 (EC 1.3.8.7, 1.3.8.8, 1.3.3.6), encoded by TGME49_247500 or TGME49_315480. KEGG R03857.
- (S)-3-Hydroxydodecanoyl-CoA ⇌ H2O + 2-trans-Dodecenoyl-CoA in the inside. (S)-3-Hydroxydodecanoyl-CoA <=> 2-trans-Dodecenoyl-CoA + H2O (EC 4.2.1.74, 4.2.1.17), encoded by TGME49_242390 or TGME49_317705. KEGG R04170.
- Decanoyl-CoA + Acetyl-CoA ⇌ 3-Oxododecanoyl-CoA + CoA in the inside. Decanoyl-CoA + Acetyl-CoA <=> CoA + 3-Oxododecanoyl-CoA (EC 2.3.1.16), encoded by TGME49_273740. KEGG R04742.
- 2 Acetyl-CoA ⇌ Acetoacetyl-CoA + CoA in the inside. 2 Acetyl-CoA <=> CoA + Acetoacetyl-CoA (EC 2.3.1.9, 2.3.1.16), encoded by TGME49_273740 or TGME49_301120. KEGG R00238.
- Hexanoyl-CoA + Acetyl-CoA ⇌ 3-Oxooctanoyl-CoA + CoA in the inside. Hexanoyl-CoA + Acetyl-CoA <=> CoA + 3-Oxooctanoyl-CoA (EC 2.3.1.16), encoded by TGME49_273740. KEGG R04747.
- Butanoyl-CoA + Acetyl-CoA ⇌ 3-Oxohexanoyl-CoA + CoA in the inside. Acetyl-CoA + Butanoyl-CoA <=> CoA + 3-Oxohexanoyl-CoA (EC 2.3.1.9, 2.3.1.16), encoded by TGME49_273740. KEGG R01177.